trehalose degradation III in an organism or community that the file does not name
Subsystem of filtered-Reactions.tbl (DriesClose/Validation-PaRMMoSaHN), a genome-scale metabolic model of an organism or community that the file does not name. It holds 4 reactions and 3 genes.

1. trehalose 6-phosphate:phosphate b-D-glucosyltransferase (rxn04020_c0), EC 2.4.1.216
   Phosphate + Trehalose 6-phosphate -> D-glucose-6-phosphate + beta-D-Glucose 1-phosphate  (cytosol)
   Genes: OCPOBL_04615 or OCPOBL_18670
   KEGG R05767, R06044; MetaNetX MNXR109822

2. beta-D-Glucose 1-phosphate 1,6-phosphomutase (rxn01967_c0), EC 5.4.2.6
   beta-D-Glucose 1-phosphate <-> beta-D-Glucose 6-phosphate  (cytosol)
   Genes: OCPOBL_18585
   KEGG R02728; MetaNetX MNXR102549

3. trehalose 6-phosphate:phosphate b-D-glucosyltransferase (rxn15550_c0), EC 2.4.1.216
   Phosphate + Trehalose 6-phosphate -> beta-D-Glucose 1-phosphate + 6-O-phosphonato-alpha-D-glucopyranose  (cytosol)
   Genes: OCPOBL_04615 or OCPOBL_18670

4. trehalose 6-phosphate:phosphate beta-D-glucosyltransferase (rxn15551_c0), EC 2.4.1.216
   Phosphate + Trehalose 6-phosphate -> beta-D-Glucose 1-phosphate + beta-D-Glucose 6-phosphate  (cytosol)
   Genes: OCPOBL_04615 or OCPOBL_18670

Genes: OCPOBL_18585, OCPOBL_04615, OCPOBL_18670